seed:Arginine and Ornithine Degradation/Arginine to Putrescine in Pseudomonas putida KT2440
Subsystem of Pseudomonas putida KT2440 merged with RP_model_1_4 (brsynth/rptools), a genome-scale metabolic model of Pseudomonas putida KT2440. It holds 10 reactions and 13 genes.

- 2 H(+) + N(2)-(3-carboxylatopropionyl)-L-arginine(1-) + 2 H2O => N(2)-succinyl-L-ornithinate(1-) + CO2 + 2 NH4(+) in the cytoplasm. R1D836B93 (EC 3.5.3.23), encoded by ASTB_PSEPK.
- N(2)-succinyl-L-ornithinate(1-) + 2-oxoglutarate => N-succinyl-L-glutamic 5-semialdehyde(2-) + L-glutamate in the cytoplasm. RB84E9B93 (EC 2.6.1.81), encoded by ARGD_PSEPK.
- N-succinyl-L-glutamic 5-semialdehyde(2-) + H2O + NAD(+) => 2 H(+) + NADH + N-(3-carboxylatopropanoyl)-L-glutamate(3-) in the cytoplasm. REA71AEC6 (EC 1.2.1.71), encoded by ASTD_PSEPK.
- N-(3-carboxylatopropanoyl)-L-glutamate(3-) + H2O => succinate + L-glutamate in the cytoplasm. R6DF305B9 (EC 3.5.1.96), encoded by ASTE_PSEPK.
- 1-pyrroline-5-carboxylate + 2 H2O + NAD(+) => H(+) + NADH + L-glutamate in the cytoplasm. R65B6F499 (EC 1.2.1.88, 1.5.1.12), encoded by Q88D80_PSEPK.
- carbamoyl phosphate + L-ornithine <=> H(+) + L-citrulline + phosphate in the cytoplasm. R70ADAFAA (EC 2.1.3.3), encoded by OTCC_PSEPK or OTC_PSEPK.
- H(+) + L-arginine => CO2 + agmatine in the cytoplasm. R99B31807 (EC 4.1.1.19), encoded by SPEA_PSEPK.
- H2O + agmatine => urea + putrescine in the cytoplasm. R4938DB0B (EC 3.5.3.11), encoded by Q88KU3_PSEPK.
- H(+) + L-ornithine => putrescine + CO2 in the cytoplasm. RA760988D (EC 4.1.1.17), encoded by Q88PI6_PSEPK.
- L-ornithine => L-proline + NH4(+) in the cytoplasm. RDA15934D (EC 4.3.1.12), encoded by Q88EM3_PSEPK or Q88H32_PSEPK or Q88I12_PSEPK.

Genes: ASTB_PSEPK, Q88KU3_PSEPK, Q88D80_PSEPK, ASTE_PSEPK, OTCC_PSEPK, OTC_PSEPK, SPEA_PSEPK, Q88PI6_PSEPK, ARGD_PSEPK, Q88EM3_PSEPK, Q88H32_PSEPK, Q88I12_PSEPK, ASTD_PSEPK